KBase model GCF_000013125.1: Peptidoglycan biosynthesis
Organism: Anaplasma phagocytophilum str. HZ
5 reactions and 1 gene.
The model file names no subsystems; reactions are grouped by the subsystem or pathway that their identifiers have in BiGG, VMH, KEGG or MetaCyc, so a group may be only a fragment of its pathway.

1. Undecaprenyl-diphospho-N-acetylmuramoyl-(N-acetylglucosamine)-L-alanyl-gamma-D-glutamyl-L-lysyl-D-alanyl-D-alanine:ammonia ligase (ADP-forming), EC 6.3.5.-
   ATP + NH3 + Undecaprenyl-diphospho-N-acetylmuramoyl-(N-acetylglucosamine)-L-alanyl-gamma-D-glutamyl-L-lysyl-D-alanyl-D-alanine -> ADP + Phosphate + H+ + Undecaprenyl-diphospho-N-acetylmuramoyl-(N-acetylglucosamine)-L-alanyl-D-isoglutaminyl-L-lysyl-D-alanyl-D-alanine  (cytosol)
   Genes: APH_RS05040

2. Undecaprenyl-diphosphate phosphohydrolase, EC 3.6.1.27
   H2O + Bactoprenyl diphosphate -> Phosphate + 2 H+ + Undecaprenylphosphate  (cytosol)

3. UDP-N-acetylmuramoyl-L-alanyl-gamma-D-glutamyl-meso-2,6-diaminopimeloyl-D-alanyl-D-alanine:undecaprenyl-phosphate phospho-N-acetylmuramoyl-pentapeptide-transferase, EC 2.7.8.13
   Undecaprenylphosphate + UDP-N-acetylmuramoyl-L-alanyl-D-glutamyl-6-carboxy-L-lysyl-D-alanyl- D-alanine -> UMP + Undecaprenyl-diphospho-N-acetylmuramoyl-L-alanyl-D-glutamyl-meso-2-6-diaminopimeloyl-D-alanyl-D-alanine  (cytosol)

4. UDP-N-acetyl-D-glucosamine:undecaprenyl-diphospho-N-acetylmuramoyl-L-alanyl-gamma-D-glutamyl-meso-2,6-diaminopimeloyl-D-alanyl-D-alanine 4-beta-N-acetylglucosaminlytransferase, EC 2.4.1.227
   UDP-N-acetylglucosamine + Undecaprenyl-diphospho-N-acetylmuramoyl-L-alanyl-D-glutamyl-meso-2-6-diaminopimeloyl-D-alanyl-D-alanine -> UDP + Undecaprenyl-diphospho-N-acetylmuramoyl--N-acetylglucosamine-L-ala-D-glu-meso-2-6-diaminopimeloyl-D-ala-D-ala  (cytosol)

5. Undecaprenyl-diphospho-N-acetylmuramoyl-(N-acetylglucosamine)-, EC 6.3.1.2
   ATP + NH3 + Undecaprenyl-diphospho-N-acetylmuramoyl--N-acetylglucosamine-L-ala-D-glu-meso-2-6-diaminopimeloyl-D-ala-D-ala -> ADP + Phosphate + H+ + Undecaprenyl-diphospho-N-acetylmuramoyl-(N-acetylglucosamine)-L-alanyl-D-glutaminyl-meso-2,6-diaminopimeloyl-D-alanyl-D-alanine  (cytosol)
   Genes: APH_RS05040